One subsystem of Model Exported from COBRA Toolbox (hongzhonglu/yeast_GEM_multi_omics_analysis), a genome-scale metabolic model of Saccharomyces cerevisiae S288C: 5 reactions and 2 genes.

1. UTP-glucose-1-phosphate uridylyltransferase
   D-glucose 1-phosphate + H+ + UTP <-> diphosphate + UDP-D-glucose  (cytoplasm)
   Genes: YHL012W or UGP1 [YKL035W]
   Note: MetaNetX ID curated (PR #220)

2. ATP:D-tagatose 6-phosphotransferase
   ATP + D-tagatose -> ADP + H+ + D-tagatofuranose 6-phosphate  (cytoplasm)

3. D-tagatose 6-phosphate 4-epimerase
   D-tagatofuranose 6-phosphate <-> D-fructose 6-phosphate  (cytoplasm)
   Note: added after the Biolog update (PR #149); D-tagatose_C Source

4. a-galactosidase (stachyose)
   H2O + stachyose -> D-galactose + raffinose  (cytoplasm)
   Note: metabolites observed in metabolomics data (PR #156)

5. stachyose synthase
   sucrose + stachyose -> 2 raffinose  (cytoplasm)
   Note: metabolites observed in metabolomics data (PR #156)

Subsystem: Galactose metabolism